One subsystem of Carnobacterium_0 (cgj-tang/MAMBO_MCMC_run), a genome-scale metabolic model of an organism or community that the file does not name: 4 reactions and 4 genes.
The model file names no subsystems; reactions are grouped by the subsystem or pathway that their identifiers have in BiGG, VMH, KEGG or MetaCyc, so a group may be only a fragment of its pathway.

- Glycerone-phosphate -> Phosphate + H+ + 2-Oxopropanal in the cytosol_0. Glycerone-phosphate phospho-lyase (EC 4.2.3.3), encoded by kb|g.924.peg.1774.
- CoA + 2-Oxobutyrate <-> Formate + Propionyl-CoA in the cytosol_0. Acetyl-CoA:formate C-acetyltransferase (EC 2.3.1.-, 2.3.1.54), encoded by kb|g.924.peg.2128.
- Phosphate + H+ + Propionyl-CoA <-> CoA + Propionyl phosphate in the cytosol_0. acetyl-CoA:phosphate acetyltransferase (EC 2.3.1.-, 2.3.1.222, 2.3.1.8), encoded by kb|g.924.peg.78.
- ATP + H+ + Propionate <-> ADP + Propionyl phosphate in the cytosol_0. ATP:acetate phosphotransferase (EC 2.7.2.1, 2.7.2.15), encoded by kb|g.924.peg.2162.

Subsystem: Propanoate metabolism